Xenobiotic tolerance in an organism or community that the file does not name
Subsystem of SRR9206068.asm1 (Gibbons-Lab/2021_microbiome_course_data), a genome-scale metabolic model of an organism or community that the file does not name. It holds 11 reactions and 3 genes.
The model file names no subsystems; reactions are grouped by the subsystem or pathway that their identifiers have in BiGG, VMH, KEGG or MetaCyc, so a group may be only a fragment of its pathway.

- H+ + 2 NADPH + 2 4 6 Trinitrotoluene => 4 Hydroxylamino 2 6 dinitrotoluene + H2O + 2 NADP+ in the cytosol. TNT nitroreductase 4 Hydroxylamino 2 6 dinitrotoluene, encoded by k141_40_284.
- 4 Hydroxylamino 2 6 dinitrotoluene + 2 4 6 trinitrotoluene Meisenheimer dihydride complex => N N bis 3 5 dinitrotolyl amine + H2O + Nitrite in the cytosol. 2 4 6 dinitrotoluene meisenheimer dihydrideTNT derived hydroxylamines condensation, spontaneous (no gene).
- N N bis 3 5 dinitrotolyl amine [cytosol] + H+ [periplasm] => N N bis 3 5 dinitrotolyl amine [extracellular space] + H+ [cytosol]. N N bis 3 5 dinitrotolyl  amine extrusion pump, encoded by k141_43_300 and k141_56_182.
- H+ + 2 NADH + 2 4 6 Trinitrotoluene => 4 Hydroxylamino 2 6 dinitrotoluene + H2O + 2 NAD+ in the cytosol. TNT nitroreductase 4 Hydroxylamino 2 6 dinitrotoluene, encoded by k141_40_284.
- H+ + 2 NADPH + 2 4 6 Trinitrotoluene => 2 Hydroxylamino 4 6 dinitrotoluene + H2O + 2 NADP+ in the cytosol. TNT nitroreductase 2 Hydroxylamino 4 6 dinitrotoluene, encoded by k141_40_284.
- 2 Hydroxylamino 4 6 dinitrotoluene + 2 4 6 trinitrotoluene Meisenheimer dihydride complex => N 2 methyl 3 5 dinitrophenyl 4 methyl 3 5 dinitroaniline + H2O + Nitrite in the cytosol. 2 4 6 dinitrotoluene meisenheimer dihydrideTNT derived hydroxylamines condensation, spontaneous (no gene).
- N 2 methyl 3 5 dinitrophenyl 4 methyl 3 5 dinitroaniline [cytosol] + H+ [periplasm] => N 2 methyl 3 5 dinitrophenyl 4 methyl 3 5 dinitroaniline [extracellular space] + H+ [cytosol]. N  2 methyl 3 5 dinitrophenyl  4 methyl 3 5 dinitroaniline extrusion pump, encoded by k141_43_300 and k141_56_182.
- H+ + 2 NADH + 2 4 6 Trinitrotoluene => 2 Hydroxylamino 4 6 dinitrotoluene + H2O + 2 NAD+ in the cytosol. TNT nitroreductase 2 Hydroxylamino 4 6 dinitrotoluene, encoded by k141_40_284.
- H+ + NADPH + 2 2 4 6 Trinitrotoluene => NADP+ + 2 2 4 6 Trinitrotoluene Meisenheimer monohydride complex in the cytosol. TNT nitroreductase Meisenheimer monohydride complex forming, no gene assigned.
- H+ + NADPH + 2 2 4 6 Trinitrotoluene Meisenheimer monohydride complex => NADP+ + 2 2 4 6 trinitrotoluene Meisenheimer dihydride complex in the cytosol. TNT nitroreductase Meisenheimer dihydride complex forming, no gene assigned.
- H+ [periplasm] + 2 4 6 Trinitrotoluene [cytosol] => H+ [cytosol] + 2 4 6 Trinitrotoluene [extracellular space]. 2 4 6 trinitrotoluene extrusion pump, encoded by k141_43_300 and k141_56_182.